A KEGG organism pathway
Organism: Curtobacterium sp. MR_MD2014 (Prokaryotes > Bacteria > Actinomycetota > Curtobacterium)
Derived from the reference map by orthology, which does not show that the pathway is active here.

Reaction sequence 1 (genes listed for only part of it):
Step 1: Phosphatidate => CDP-diacylglycerol. CTP + Phosphatidate <=> Diphosphate + CDP-diacylglycerol (R01799, EC 2.7.7.41). Catalysed by phosphatidate cytidylyltransferase: NI26_09620.
Step 2: CDP-diacylglycerol => Phosphatidylserine. Reaction R01800. No gene is listed for this step.
Step 3: Phosphatidylserine => Phosphatidylethanolamine. Phosphatidylserine <=> Phosphatidylethanolamine + CO2 (R02055, EC 4.1.1.65). Catalysed by phosphatidylserine decarboxylase: NI26_00625.

Further reactions:
  1,2-Diacyl-sn-glycerol => Phosphatidate. ATP + 1,2-Diacyl-sn-glycerol <=> ADP + Phosphatidate (R02240, EC 2.7.1.107). Catalysed by diacylglycerol kinase (ATP): NI26_13405.
  sn-Glycero-3-phosphocholine => sn-Glycerol 3-phosphate + Choline. sn-Glycero-3-phosphocholine + H2O <=> Choline + sn-Glycerol 3-phosphate (R01030, EC 3.1.4.46). Catalysed by glycerophosphoryl diester phosphodiesterase: NI26_14670.
  sn-Glycerol 3-phosphate <=> Glycerone phosphate. sn-Glycerol 3-phosphate + NAD+ <=> Glycerone phosphate + NADH + H+ (R00842, EC 1.1.1.94). Catalysed by glycerol-3-phosphate dehydrogenase (NAD(P)+): NI26_09825.
  1-Acyl-sn-glycerol 3-phosphate => Phosphatidate. Phosphatidate + CoA <=> 1-Acyl-sn-glycerol 3-phosphate + Acyl-CoA (R02241, EC 2.3.1.51). Catalysed by 1-acyl-sn-glycerol-3-phosphate acyltransferase: NI26_03005, NI26_06295, NI26_09830.
  sn-Glycerol 3-phosphate <=> Glycerone phosphate. sn-Glycerol 3-phosphate + NADP+ <=> Glycerone phosphate + NADPH + H+ (R00844, EC 1.1.1.94). Catalysed by glycerol-3-phosphate dehydrogenase (NAD(P)+): NI26_09825.
  sn-Glycerol 3-phosphate <=> Glycerone phosphate. sn-Glycerol 3-phosphate + FAD <=> Glycerone phosphate + FADH2 (R00848, EC 1.1.5.3). Catalysed by glycerol-3-phosphate dehydrogenase: NI26_11765, NI26_14715.
  sn-Glycero-3-phosphoethanolamine => Ethanolamine + sn-Glycerol 3-phosphate. sn-Glycero-3-phosphoethanolamine + H2O <=> Ethanolamine + sn-Glycerol 3-phosphate (R01470, EC 3.1.4.46). Catalysed by glycerophosphoryl diester phosphodiesterase: NI26_14670.
  CDP-diacylglycerol => Phosphatidylglycerophosphate. CDP-diacylglycerol + sn-Glycerol 3-phosphate <=> CMP + Phosphatidylglycerophosphate (R01801, EC 2.7.8.5). Catalysed by CDP-diacylglycerol---glycerol-3-phosphate 3-phosphatidyltransferase: NI26_05360.
  CDP-diacylglycerol + Phosphatidylglycerol => Cardiolipin. Phosphatidylglycerol + CDP-diacylglycerol <=> Cardiolipin + CMP (R02030, EC 2.7.8.41). Catalysed by cardiolipin synthase (CMP-forming): NI26_13875.
  Phosphatidylglycerol => Cardiolipin. 2 Phosphatidylglycerol <=> Cardiolipin + Glycerol (R07390, EC 2.7.8.-). Catalysed by cardiolipin synthase A/B: NI26_11075.

Other genes on the map:
  NI26_12525: diacylglycerol kinase

This pathway is Glycerophospholipid metabolism - Curtobacterium sp. MR_MD2014.
KEGG pathway cum00564
Class: Metabolism > Lipid metabolism
